AGORA2 Salmonella enterica subsp enterica serovar Javiana str GA MM04042433: genome-scale metabolic model of Salmonella enterica subsp enterica serovar Javiana str GA MM04042433 (version 2.01)
AGORA2 reconstructs the metabolism of human-associated microbes: drafts from KBase/ModelSEED refined with the DEMETER pipeline (Heinken et al. 2023, PMID 36658342).

The model has 3412 reactions, 3055 metabolites and 1329 genes. Metabolites by compartment: cytosol 2013, extracellular space 521, periplasm 521.

Subsystems (reactions, genes):
- Transport, periplasmatic: 1064, 0
- Exchange/demand reaction: 531, 113
- Glycerophospholipid metabolism: 204, 64
- Drug metabolism: 180, 4
- Fatty acid synthesis: 132, 11
- Nucleotide interconversion: 74, 67
- Xenobiotics metabolism: 49, 43
- Arginine and proline metabolism: 43, 67
- Glycolysis/gluconeogenesis: 39, 71
- Cell wall biosynthesis: 37, 40
- Valine, leucine, and isoleucine metabolism: 32, 34
- Pyruvate metabolism: 32, 62
- Pentose phosphate pathway: 32, 56
- Vitamin B12 metabolism: 32, 21
- Lipopolysaccharide biosynthesis: 30, 31
- Pentose and glucuronate interconversions: 28, 53
- Methionine and cysteine metabolism: 28, 38
- Fructose and mannose metabolism: 28, 57
- Folate metabolism: 27, 29
- Reactions with no subsystem: 27, 24
- Starch and sucrose metabolism: 24, 30
- Pyrimidine synthesis: 23, 34
- Ubiquinone and other terpenoid-quinone biosynthesis: 22, 21
- Lysine metabolism: 22, 25
- Citric acid cycle: 22, 40
- Fatty acid oxidation: 21, 20
- Flavonoid, isoflavonoid, and polyphenol metabolism: 21, 20
- Glycine, serine, alanine, and threonine metabolism: 21, 47
- NAD metabolism: 21, 31
- Phenylalanine metabolism: 20, 36
- Aminosugar metabolism: 19, 35
- Histidine metabolism: 19, 29
- Terpenoid backbone biosynthesis: 19, 19
- Tyrosine metabolism: 18, 30
- Miscellaneous: 18, 31
- Peptide metabolism: 18, 10
- Propanoate metabolism: 16, 37
- Pyrimidine catabolism: 16, 21
- Tryptophan metabolism: 16, 22
- Vitamin B6 metabolism: 14, 18
- Purine catabolism: 14, 19
- Vitamin B2 metabolism: 14, 18
- CoA synthesis: 13, 22
- Glyoxylate and dicarboxylate metabolism: 13, 30
- Glutathione metabolism: 13, 25
- Glutamate metabolism: 13, 21
- Purine synthesis: 13, 19
- Sulfur metabolism: 12, 19
- Alanine and aspartate metabolism: 12, 26
- Inositol phosphate metabolism: 12, 14
- Butanoate metabolism: 11, 11
- Thiamine metabolism: 10, 16
- Galactose metabolism: 10, 17
- Ascorbate and aldarate metabolism: 9, 16
- Aminobenzoate degradation: 9, 11
- Urea cycle: 9, 26
- Biotin metabolism: 9, 15
- Heme synthesis: 9, 11
- Beta-alanine metabolism: 8, 20
- Sphingolipid metabolism: 8, 9
- N-glycan degradation: 7, 9
- Others: 7, 10
- Plant polysaccharide degradation: 6, 4
- Nucleotide sugar metabolism: 6, 15
- Unassigned: 6, 16
- Methane metabolism: 5, 5
- O-glycan degradation: 5, 5
- Naphthalene degradation: 5, 3
- Toluene degradation: 4, 4
- Nucleotide salvage pathway: 4, 6
- Phenylpropanoid biosynthesis: 4, 2
- Steroid metabolism: 4, 6
- Cholesterol metabolism: 4, 5
- Squalene and cholesterol synthesis: 4, 7
- Geraniol degradation: 4, 9
- Nitrogen metabolism: 4, 4
- Vitamin A metabolism: 4, 10
- Selenoamino acid metabolism: 4, 5
- Zeatin biosynthesis: 3, 3
- Xylene degradation: 3, 3
- Fluorobenzoate degradation: 3, 1
- Tetrahydrobiopterin metabolism: 3, 2
- Bile acid metabolism: 3, 2
- Fatty acid biosynthesis: 3, 2
- Taurine and hypotaurine metabolism: 3, 7
- ROS detoxification: 3, 9
- Polycyclic aromatic hydrocarbon degradation: 2, 1
- Chlorocyclohexane and chlorobenzene degradation: 2, 1
- Atrazine degradation: 2, 2
- Benzoate degradation: 2, 3
- Oxidative phosphorylation: 2, 4
- Biosynthesis of siderophore group nonribosomal peptides: 2, 3
- Nicotine degradation: 2, 3
- Primary amine metabolism: 2, 1
- tRNA Charging: 2, 3
- Histone phosphorylation: 2, 6
- Limonene and pinene degradation: 2, 3
- CoA catabolism: 2, 3
- Carbon fixation pathways in prokaryotes: 1, 4
- alpha-Linolenic acid metabolism: 1, 1
- Glycine, serine and threonine metabolism: 1, 1
- Phosphonate and phosphinate metabolism: 1, 1
- Transport, extracellular: 1, 0
- C5-branched dibasic acid metabolism: 1, 2
- Inorganic ion metabolism: 1, 1
- Arachidonic acid metabolism: 1, 2
- D-Arginine and D-ornithine metabolism: 1, 2
- Oxalate metabolism: 1, 2
- Cyanoamino acid metabolism: 1, 3
- Aminophosphonate metabolism: 1, 2
- Lipoate metabolism: 1, 2
- Phosphatidylinositol phosphate metabolism: 1, 1
- Carbon fixation in photosynthetic organisms: 1, 1
- Isoquinoline alkaloid biosynthesis: 1, 1
- Bile acid synthesis: 1, 6